One subsystem of KBase model GCF_000250635.1, a genome-scale metabolic model of Saprospira grandis str. Lewin: 51 reactions and 38 genes.
The model file names no subsystems; reactions are grouped by the subsystem or pathway that their identifiers have in BiGG, VMH, KEGG or MetaCyc, so a group may be only a fragment of its pathway.

- H2O + Guanosine 3',5'-bis(diphosphate) => PPi + GDP in the cytosol. guanosine-3',5'-bis(diphosphate) 3'-diphosphohydrolase (EC 3.1.7.2), encoded by SGRA_RS05150. KEGG R00336.
- ATP + AMP + H+ <=> 2 ADP in the cytosol. ATP:AMP phosphotransferase (EC 2.7.4.3), encoded by SGRA_RS02735. KEGG R00127.
- H2O + AMP <=> ribose-5-phosphate + Adenine in the cytosol. AMP phosphoribohydrolase (EC 3.2.2.4), encoded by SGRA_RS16275. KEGG R00182.
- Phosphate + Adenosine <=> Adenine + Ribose 1-phosphate in the cytosol. Adenosine:phosphate alpha-D-ribosyltransferase (EC 2.4.2.1), encoded by SGRA_RS10245 and SGRA_RS18665. KEGG R01561.
- Phosphate + Deoxyadenosine <=> Adenine + deoxyribose-1-phosphate in the cytosol. Deoxyadenosine:orthophosphate ribosyltransferase (EC 2.4.2.1), encoded by SGRA_RS10245 and SGRA_RS18665. KEGG R02557.
- Phosphate + Deoxyguanosine <=> Guanine + deoxyribose-1-phosphate in the cytosol. Deoxyguanosine:orthophosphate ribosyltransferase (EC 2.4.2.1, 2.4.2.4), encoded by SGRA_RS10245 and SGRA_RS18665. KEGG R01969.
- Phosphate + Guanosine <=> Guanine + Ribose 1-phosphate in the cytosol. guanosine:phosphate alpha-D-ribosyltransferase (EC 2.4.2.1, 2.4.2.15), encoded by SGRA_RS10245 and SGRA_RS18665. KEGG R02147.
- PRPP + Guanine => PPi + H+ + GMP in the cytosol. GMP:diphosphate 5-phospho-alpha-D-ribosyltransferase (EC 2.4.2.22, 2.4.2.7, 2.4.2.8), encoded by SGRA_RS18270. KEGG R01229.
- H2O + GMP => Phosphate + Guanosine in the cytosol. Guanosine 5'-monophosphate phosphohydrolase (EC 3.1.3.5), encoded by SGRA_RS19260 and SGRA_RS19265. KEGG R01227.
- ATP + H+ + GMP <=> ADP + GDP in the cytosol. ATP:GMP phosphotransferase (EC 2.7.4.8), encoded by SGRA_RS17690. KEGG R00332.
- Phosphate + Inosine <=> HYXN + Ribose 1-phosphate in the cytosol. inosine:phosphate alpha-D-ribosyltransferase (EC 2.4.2.1, 2.4.2.15), encoded by SGRA_RS10245 and SGRA_RS18665. KEGG R01863.
- PRPP + HYXN => PPi + H+ + IMP in the cytosol. IMP:diphosphate phospho-D-ribosyltransferase (EC 2.4.2.8), encoded by SGRA_RS18270. KEGG R01132.
- GTP + L-Aspartate + IMP => Phosphate + GDP + 2 H+ + Adenylosuccinate in the cytosol. IMP:L-aspartate ligase (GDP-forming) (EC 6.3.4.4), encoded by SGRA_RS03010. KEGG R01135.
- Adenylosuccinate <=> AMP + Fumarate in the cytosol. N6-(1,2-dicarboxyethyl)AMP AMP-lyase (fumarate-forming) (EC 4.3.2.2), encoded by SGRA_RS19330. KEGG R01083.
- SAICAR <=> H+ + Fumarate + AICAR in the cytosol. 1-(5'-Phosphoribosyl)-5-amino-4-(N-succinocarboxamide)-imidazole AMP-lyase (EC 4.3.2.2), encoded by SGRA_RS19330. KEGG R04559.
- 10-Formyltetrahydrofolate + AICAR <=> Tetrahydrofolate + FAICAR in the cytosol. 10-Formyltetrahydrofolate:5'-phosphoribosyl-5-amino-4-imidazolecarboxamide formyltransferase (EC 2.1.2.3), encoded by SGRA_RS19320. KEGG R04560.
- 10-Formyltetrahydrofolate + GAR <=> H+ + Tetrahydrofolate + N-Formyl-GAR in the cytosol. 10-Formyltetrahydrofolate:5'-phosphoribosylglycinamide formyltransferase (EC 2.1.2.2), encoded by SGRA_RS19340. KEGG R04325.
- H2O + ATP + L-Glutamine + N-Formyl-GAR => ADP + Phosphate + L-Glutamate + H+ + 5'-Phosphoribosylformylglycinamidine in the cytosol. 5'-Phosphoribosylformylglycinamide:L-glutamine amido-ligase (ADP-forming) (EC 6.3.5.3), encoded by SGRA_RS19315 and SGRA_RS19310. KEGG R04463.
- ATP + 5'-Phosphoribosylformylglycinamidine <=> ADP + Phosphate + H+ + AIR in the cytosol. 2-(Formamido)-N1-(5-phosphoribosyl)acetamidine cyclo-ligase (ADP-forming) (EC 6.3.3.1), encoded by SGRA_RS19305. KEGG R04208.
- H2O + IMP <=> FAICAR in the cytosol. IMP 1,2-hydrolase (decyclizing) (EC 2.1.2.3, 3.5.4.10), encoded by SGRA_RS19320. KEGG R01127.
- H2O + IMP => Phosphate + Inosine in the cytosol. Inosine 5'-monophosphate phosphohydrolase (EC 3.1.3.5, 3.1.3.99), encoded by SGRA_RS19260 and SGRA_RS19265. KEGG R01126.
- H2O + NAD + IMP <=> NADH + H+ + XMP in the cytosol. IMP:NAD+ oxidoreductase (EC 1.1.1.205), encoded by SGRA_RS19295. KEGG R01130.
- H2O + ATP + L-Glutamine + XMP => PPi + AMP + L-Glutamate + 3 H+ + GMP in the cytosol. Xanthosine-5'-phosphate:L-glutamine amido-ligase (AMP-forming) (EC 6.3.5.2), encoded by SGRA_RS19290. KEGG R01231.
- H2O + XMP => Phosphate + Xanthosine in the cytosol. Xanthosine 5'-phosphate phosphohydrolase (EC 3.1.3.5), encoded by SGRA_RS19260 and SGRA_RS19265. KEGG R02719.
- Phosphate + Xanthosine <=> XAN + Ribose 1-phosphate in the cytosol. Xanthosine:orthophosphate ribosyltransferase (EC 2.4.2.-, 2.4.2.1), encoded by SGRA_RS10245 and SGRA_RS18665. KEGG R02297.
- PRPP + XAN => PPi + H+ + XMP in the cytosol. XMP:pyrophosphate phosphoribosyltransferase (EC 2.4.2.22, 2.4.2.8), encoded by SGRA_RS18270. KEGG R02142.
- Phosphate + Deoxyinosine <=> HYXN + deoxyribose-1-phosphate in the cytosol. Deoxyinosine:orthophosphate ribosyltransferase (EC 2.4.2.1, 2.4.2.4), encoded by SGRA_RS10245 and SGRA_RS18665. KEGG R02748.
- H+ + 5'-Phosphoribosyl-4-carboxy-5-aminoimidazole => CO2 + AIR in the cytosol. 1-(5-Phospho-D-ribosyl)-5-amino-4-imidazolecarboxylate carboxy-lyase (EC 4.1.1.21), encoded by (SGRA_RS16655 and SGRA_RS16650) or SGRA_RS16655 or SGRA_RS16650. KEGG R04209.
- 5-Hydroxy-2-oxo-4-ureido-2,5-dihydro-1H-imidazole-5-carboxylate => CO2 + (R)-Allantoin in the cytosol. rxn04457, no gene assigned. KEGG R06605.
- H2O + L-Glutamine + PRPP => PPi + L-Glutamate + H+ + 5-Phosphoribosylamine in the cytosol. 5-phosphoribosylamine:diphosphate phospho-alpha-D-ribosyltransferase (glutamate-amidating) (EC 2.4.2.14), encoded by SGRA_RS19345. KEGG R01072.
- ATP + Glycine + 5-Phosphoribosylamine => ADP + Phosphate + H+ + GAR in the cytosol. 5-Phospho-D-ribosylamine:glycine ligase (ADP-forming) (EC 6.3.4.13), encoded by SGRA_RS19335. KEGG R04144.
- ATP + GDP <=> ADP + GTP in the cytosol. ATP:GDP phosphotransferase (EC 2.7.4.6), encoded by SGRA_RS16900. KEGG R00330.
- H2O + AMP => Phosphate + Adenosine in the cytosol. Adenosine 5'-monophosphate phosphohydrolase (EC 3.1.3.5), encoded by SGRA_RS19260 and SGRA_RS19265. KEGG R00183.
- H2O + H+ + Adenosine => NH3 + Inosine in the cytosol. Adenosine aminohydrolase (EC 3.5.4.4), encoded by SGRA_RS11640 and SGRA_RS03080 and SGRA_RS20950 and SGRA_RS14965 and SGRA_RS11125 and SGRA_RS17710 and SGRA_RS08910. KEGG R01560.
- ATP + L-Aspartate + 5'-Phosphoribosyl-4-carboxy-5-aminoimidazole => ADP + Phosphate + H+ + SAICAR in the cytosol. 1-(5-Phosphoribosyl)-5-amino-4-carboxyimidazole:L-aspartate ligase (ADP-forming) (EC 6.3.2.6), encoded by SGRA_RS19325. KEGG R04591.
- ATP + IDP <=> ADP + ITP in the cytosol. ATP:IDP phosphotransferase (EC 2.7.4.6), encoded by SGRA_RS16900. KEGG R00722.
- H2O + ADPribose => AMP + 2 H+ + ribose-5-phosphate in the cytosol. ADPribose ribophosphohydrolase (EC 3.6.1.-, 3.6.1.13, 3.6.1.21), encoded by SGRA_RS18055. KEGG R01054_C00117xC03736.
- ADP + trdrd => H2O + dADP + trdox in the cytosol. 2'-Deoxyadenosine 5'-diphosphate:oxidized-thioredoxin 2'-oxidoreductase (EC 1.17.4.1), encoded by SGRA_RS04145 or SGRA_RS04140. KEGG R02017.
- ATP + H+ + dAMP <=> ADP + dADP in the cytosol. ATP:dAMP phosphotransferase (EC 2.7.4.11, 2.7.4.3), encoded by SGRA_RS02735. KEGG R01547.
- ATP + dADP <=> ADP + dATP in the cytosol. ATP:dADP phosphotransferase (EC 2.7.4.6), encoded by SGRA_RS16900. KEGG R01137.
- ATP + GTP <=> AMP + 2 H+ + Guanosine 5'-triphosphate,3'-diphosphate in the cytosol. ATP:GTP 3'-diphosphotransferase (EC 2.7.6.5), encoded by SGRA_RS05150. KEGG R00429.
- ATP => PPi + H+ + cAMP in the cytosol. ATP diphosphate-lyase (cyclizing; 3',5'-cyclic-AMP-forming) (EC 4.6.1.1), encoded by SGRA_RS18120 or SGRA_RS18120. KEGG R00089.
- GDP + trdrd => H2O + dGDP + trdox in the cytosol. 2'-Deoxyguanosine 5'-diphosphate:oxidized-thioredoxin 2'-oxidoreductase (EC 1.17.4.1), encoded by SGRA_RS04145 or SGRA_RS04140. KEGG R02019.
- ATP + H+ + dGMP <=> ADP + dGDP in the cytosol. ATP:(d)GMP phosphotransferase (EC 2.7.4.12, 2.7.4.8), encoded by SGRA_RS17690. KEGG R02090.
- ATP + dGDP <=> ADP + dGTP in the cytosol. ATP:dGDP phosphotransferase (EC 2.7.4.6), encoded by SGRA_RS16900. KEGG R01857.
- H2O + dGTP <=> Deoxyguanosine + Triphosphate in the cytosol. dGTP triphosphohydrolase (EC 3.1.5.1), encoded by SGRA_RS09350. KEGG R01856.
- ATP + Deoxyguanosine <=> ADP + H+ + dGMP in the cytosol. ATP:deoxyguanosine 5'-phosphotransferase (EC 2.7.1.113), encoded by SGRA_RS16985 and SGRA_RS11945. KEGG R01967.
- H2O + dGMP => Phosphate + Deoxyguanosine in the cytosol. 2'-Deoxyguanosine 5'-monophosphate phosphohydrolase (EC 3.1.3.5), encoded by SGRA_RS19260 and SGRA_RS19265. KEGG R01968.
- ATP + Deoxyadenosine <=> ADP + H+ + dAMP in the cytosol. ATP:deoxyadenosine 5'-phosphotransferase (EC 2.7.1.76), encoded by SGRA_RS16985 and SGRA_RS11945. KEGG R02089.
- H2O + dAMP => Phosphate + Deoxyadenosine in the cytosol. 2'-Deoxyadenosine 5'-monophosphate phosphohydrolase (EC 3.1.3.5), encoded by SGRA_RS19260 and SGRA_RS19265. KEGG R02088.
- H2O + H+ + Deoxyadenosine => NH3 + Deoxyinosine in the cytosol. Deoxyadenosine aminohydrolase (EC 3.5.4.4), encoded by SGRA_RS11640 and SGRA_RS03080 and SGRA_RS20950 and SGRA_RS14965 and SGRA_RS11125 and SGRA_RS17710 and SGRA_RS08910. KEGG R02556.

Genes: SGRA_RS18270, SGRA_RS10245, SGRA_RS18665, SGRA_RS19330, SGRA_RS05150, SGRA_RS02735, SGRA_RS19260, SGRA_RS19265, SGRA_RS16275, SGRA_RS16655, SGRA_RS16650, SGRA_RS19290, SGRA_RS16985, SGRA_RS11945, SGRA_RS19345, SGRA_RS16900, SGRA_RS03010, SGRA_RS09350, SGRA_RS17690, SGRA_RS19325, SGRA_RS19320, SGRA_RS18055, SGRA_RS19335, SGRA_RS04145, SGRA_RS04140, SGRA_RS18120, SGRA_RS19305, SGRA_RS19295, SGRA_RS19315, SGRA_RS19310, SGRA_RS19340, SGRA_RS11640, SGRA_RS03080, SGRA_RS20950, SGRA_RS14965, SGRA_RS11125, SGRA_RS17710, SGRA_RS08910

Subsystem: Purine metabolism